One subsystem of Path2Models BMID000000141764, a genome-scale metabolic model of Pelobacter carbinolicus (strain DSM 2380 / Gra Bd 1): 1 reaction and 2 genes.
The model assigns no subsystems; reactions are grouped by the KEGG pathway of their KEGG reaction, so a group may be only a fragment of its pathway. Arrows are two-way because the pipeline did not curate directions.

reaction | equation | compartment | EC | gene rule | PMID
R06891 | H(+) + NADH(2-) + 4'-hydroxyacetophenone ⇌ 4-(1-hydroxyethyl)phenol + NAD(+) | intracellular | 1.1.1.- | Pcar_1085 or Pcar_1095 | -

Genes: Pcar_1085, Pcar_1095

Subsystem: Bisphenol degradation